De Novo Triacylglycerol Biosynthesis TG(21:0/13:0/i-12:0) (SMP0035336, PW036238)

Organism: Homo sapiens
Category: Metabolic

Steps:
1. NADH + Dihydroxyacetone phosphate + Hydrogen Ion => NAD + Glycerol 3-phosphate; catalysed by Glycerol-3-phosphate dehydrogenase [NAD(+)], cytoplasmic (GPD1)
2. Heneicosanoyl-CoA + Glycerol 3-phosphate => Coenzyme A + LPA(21:0/0:0); catalysed by Glycerol-3-phosphate acyltransferase 1, mitochondrial (GPAM)
3. LPA(21:0/0:0) + Tridecanoyl-CoA => Coenzyme A + PA(21:0/13:0); catalysed by 1-acyl-sn-glycerol-3-phosphate acyltransferase alpha (AGPAT1)
4. Water + PA(21:0/13:0) => Phosphate + DG(21:0/13:0/0:0); catalysed by Phosphatidate phosphatase LPIN1 (LPIN1)
5. Isododecanoyl-CoA + DG(21:0/13:0/0:0) => Coenzyme A + TG(21:0/13:0/i-12:0); catalysed by Diacylglycerol O-acyltransferase 1 (DGAT1)

Linked pathways:
Glycolysis via Dihydroxyacetone phosphate

Proteins:
Glycerol-3-phosphate acyltransferase 1, mitochondrial (GPAM, Q9HCL2); Glycerol-3-phosphate dehydrogenase [NAD(+)], cytoplasmic (GPD1, P21695); 1-acyl-sn-glycerol-3-phosphate acyltransferase alpha (AGPAT1, Q99943); Diacylglycerol O-acyltransferase 1 (DGAT1, O75907); Phosphatidate phosphatase LPIN1 (LPIN1, Q14693)

Metabolites:
Coenzyme A; DG(21:0/13:0/0:0); Dihydroxyacetone phosphate; Glycerol 3-phosphate; Heneicosanoyl-CoA; Hydrogen Ion; Isododecanoyl-CoA; LPA(21:0/0:0); NAD; NADH; PA(21:0/13:0); Phosphate; TG(21:0/13:0/i-12:0); Tridecanoyl-CoA; Water

Summary:
A triglyceride (TG, triacylglycerol, TAG, or triacylglyceride) is an ester derived from glycerol and three fatty acids. Triglycerides are the main constituents of body fat in humans and other animals, as well as vegetable fat. They are also present in the blood to enable the bidirectional transference of adipose fat and blood glucose from the liver, and are a major component of human skin oils. (Wikipedia) De novo biosynthesis of triglycerides is also known as the phosphatidic acid pathway, and it is mainly associated with the liver and adipose tissue. All membrane-localized enzymes are coloured dark green in the image. First, dihydroxyacetone phosphate (or glycerone phosphate) from glycolysis is used by the cytosolic enzyme glycerol-3-phosphate dehydrogenase [NAD(+)] to synthesize sn-glycerol 3-phosphate. Second, the mitochondrial outer membrane enzyme glycerol-3-phosphate acyltransferase esterifies an acyl-group to the sn-1 position of sn-glycerol 3-phosphate to form 1-acyl-sn-glycerol 3-phosphate (lysophosphatidic acid or LPA). The next three steps are localized to the endoplasmic reticulum membrane. The enzyme 1-acyl-sn-glycerol-3-phosphate acyltransferase converts LPA into phosphatidic acid (1,2-diacyl-sn-glycerol 3-phosphate) by esterifying an acyl-group to the sn-2 position of the glycerol backbone. Next, magnesium-dependent phosphatidate phosphatase catalyzes the conversion of phosphatidic acid into diacylglycerol. Last, the enzyme diacylglycerol O-acyltransferase synthesizes triacylglycerol from diacylglycerol and a fatty acyl-CoA.

References:
PMID 18238778, PMID 21873652, PMID 16214399, PMID 8944226, PMID 24549054, PMID 7772607, PMID 14702039, PMID 17974005